One subsystem of KBase model GCF_000007385.1, a genome-scale metabolic model of Xanthomonas oryzae pv. oryzae KACC 10331: 22 reactions and 14 genes.
The model file names no subsystems; reactions are grouped by the subsystem or pathway that their identifiers have in BiGG, VMH, KEGG or MetaCyc, so a group may be only a fragment of its pathway.

- ATP + H2CO3 + Holo-[carboxylase] <-> ADP + Phosphate + H+ + Carboxybiotin-carboxyl-carrier protein in the cytosol. biotin-carboxyl-carrier-protein:carbon-dioxide ligase (ADP-forming) (EC 6.3.4.14), encoded by XOO_RS02685 and XOO_RS11530 and XOO_RS02015 and XOO_RS02695.
- CoA + H+ + hexadecanoyl-acp <-> Palmitoyl-CoA + ACP in the cytosol. [Acyl-carrier-protein] acetyltransferase, encoded by XOO_RS04245.
- H+ + Malonyl-CoA + ACP <-> CoA + Malonyl-acyl-carrierprotein- in the cytosol. Malonyl-CoA:[acyl-carrier-protein] S-malonyltransferase (EC 2.3.1.39, 2.3.1.85, 2.3.1.86), encoded by XOO_RS04245.
- Butyryl-ACP + Malonyl-acyl-carrierprotein- -> CO2 + 3-Oxohexanoyl-[acp] + ACP in the cytosol. butyryl-[acyl-carrier protein]:malonyl-[acyl-carrier-protein] C-acyltransferase (decarboxylating) (EC 2.3.1.179, 2.3.1.180, 2.3.1.41), encoded by (XOO_RS04235 and XOO_RS12740 and XOO_RS04260) or XOO_RS03685.
- NADP + D-3-Hydroxyhexanoyl-[acp] <-> NADPH + 3-Oxohexanoyl-[acp] in the cytosol. (3R)-3-Hydroxyhexanoyl-[acyl-carrier-protein]:NADP+ oxidoreductase (EC 1.1.1.100, 2.3.1.85, 2.3.1.86), encoded by XOO_RS04250.
- Acetyl-CoA + ACP <-> CoA + Acetyl-ACP in the cytosol. acetyl-CoA:[acyl-carrier-protein] S-acetyltransferase (EC 2.3.1.179, 2.3.1.180, 2.3.1.38), encoded by XOO_RS04235 and XOO_RS12740 and XOO_RS04260.
- Malonyl-acyl-carrierprotein- + Acetyl-ACP -> CO2 + Acetoacetyl-ACP + ACP in the cytosol. Acyl-[acyl-carrier-protein]:malonyl-[acyl-carrier-protein] C-acyltransferase (decarboxylating) (EC 2.3.1.179, 2.3.1.180, 2.3.1.41), encoded by (XOO_RS04235 and XOO_RS12740 and XOO_RS04260) or XOO_RS03685.
- NADP + (R)-3-Hydroxybutanoyl-[acyl-carrier protein] <-> NADPH + Acetoacetyl-ACP in the cytosol. (3R)-3-Hydroxybutanoyl-[acyl-carrier protein]:NADP+ oxidoreductase (EC 1.1.1.100, 2.3.1.85, 2.3.1.86), encoded by XOO_RS04250.
- H2O + 2 NADP + CO2 + Myristoyl-ACP + ACP -> 2 NADPH + 2 H+ + Dodecanoyl-ACP + Malonyl-acyl-carrierprotein- in the cytosol. fatty-acyl-ACP synthase (n-C14:0ACP), mitochondrial, no gene assigned.
- Dodecanoyl-ACP + Malonyl-acyl-carrierprotein- -> CO2 + 3-oxotetradecanoyl-acp + ACP in the cytosol. dodecanoyl-[acyl-carrier-protein]:malonyl-[acyl-carrier-protein] C-acyltransferase (decarboxylating) (EC 2.3.1.179, 2.3.1.180, 2.3.1.41), encoded by (XOO_RS04235 and XOO_RS12740 and XOO_RS04260) or XOO_RS03685.
- NADP + HMA <-> NADPH + 3-oxotetradecanoyl-acp in the cytosol. (3R)-3-Hydroxytetradecanoyl-[acyl-carrier-protein]:NADP+ oxidoreductase (EC 1.1.1.100, 2.3.1.85, 2.3.1.86), encoded by XOO_RS04250.
- H+ + Hexanoyl-ACP + Malonyl-acyl-carrierprotein- -> CO2 + 3-oxooctanoyl-acp + ACP in the cytosol. hexanoyl-[acyl-carrier protein]:malonyl-[acyl-carrier-protein] C-acyltransferase (decarboxylating) (EC 2.3.1.179, 2.3.1.180, 2.3.1.41), encoded by (XOO_RS04235 and XOO_RS12740 and XOO_RS04260) or XOO_RS03685.
- NADP + (R)-3-Hydroxyoctanoyl-[acyl-carrier protein] <-> NADPH + H+ + 3-oxooctanoyl-acp in the cytosol. (3R)-3-Hydroxyoctanoyl-[acyl-carrier-protein]:NADP+ oxidoreductase (EC 1.1.1.100, 2.3.1.85, 2.3.1.86), encoded by XOO_RS04250.
- Decanoyl-ACP + Malonyl-acyl-carrierprotein- -> CO2 + 3-oxododecanoyl-acp + ACP in the cytosol. Decanoyl-[acyl-carrier protein]:malonyl-[acyl-carrier-protein] C-acyltransferase (decarboxylating) (EC 2.3.1.179, 2.3.1.180, 2.3.1.41), encoded by (XOO_RS04235 and XOO_RS12740 and XOO_RS04260) or XOO_RS03685.
- NADP + D-3-Hydroxydodecanoyl-[acp] <-> NADPH + 3-oxododecanoyl-acp in the cytosol. (3R)-3-Hydroxydodecanoyl-[acyl-carrier-protein]:NADP+ oxidoreductase (EC 1.1.1.100, 2.3.1.85, 2.3.1.86), encoded by XOO_RS04250.
- Myristoyl-ACP + Malonyl-acyl-carrierprotein- -> CO2 + 3-oxohexadecanoyl-acp + ACP in the cytosol. Tetradecanoyl-[acyl-carrier protein]:malonyl-[acyl-carrier-protein] C-acyltransferase (decarboxylating) (EC 2.3.1.179, 2.3.1.180, 2.3.1.41), encoded by (XOO_RS04235 and XOO_RS12740 and XOO_RS04260) or XOO_RS03685.
- NADP + R-3-hydroxypalmitoyl-acyl-carrierprotein- <-> NADPH + 3-oxohexadecanoyl-acp in the cytosol. (3R)-3-Hydroxypalmitoyl-[acyl-carrier-protein]:NADP+ oxidoreductase (EC 1.1.1.100, 2.3.1.85, 2.3.1.86), encoded by XOO_RS04250.
- Octanoyl-ACP + Malonyl-acyl-carrierprotein- -> CO2 + 3-oxodecanoyl-acp + ACP in the cytosol. Octanoyl-[acyl-carrier protein]:malonyl-[acyl-carrier-protein] C-acyltransferase (decarboxylating) (EC 2.3.1.179, 2.3.1.180, 2.3.1.41), encoded by (XOO_RS04235 and XOO_RS12740 and XOO_RS04260) or XOO_RS03685.
- NADP + (R)-3-Hydroxydecanoyl-[acyl-carrier protein] <-> NADPH + H+ + 3-oxodecanoyl-acp in the cytosol. (3R)-3-Hydroxydecanoyl-[acyl-carrier-protein]:NADP+ oxidoreductase (EC 1.1.1.100, 2.3.1.85, 2.3.1.86), encoded by XOO_RS04250.
- ATP + CoA + hexadecenoate -> PPi + AMP + Hexadecenoyl-CoA in the cytosol. fatty-acid--CoA ligase (hexadecenoate), peroxisomal, encoded by XOO_RS14150 and XOO_RS18465.
- ATP + CoA + Palmitate -> PPi + AMP + H+ + Palmitoyl-CoA in the cytosol. Palmitate:CoA ligase (AMP-forming) (EC 6.2.1.3), encoded by XOO_RS14150 and XOO_RS18465.
- ATP + Acetyl-CoA + H2CO3 <-> ADP + Phosphate + H+ + Malonyl-CoA in the cytosol. Acetyl-CoA:carbon-dioxide ligase (ADP-forming) (EC 6.4.1.2), encoded by XOO_RS21995 and XOO_RS22000.

Genes: XOO_RS04235, XOO_RS12740, XOO_RS04260, XOO_RS03685, XOO_RS02685, XOO_RS11530, XOO_RS02015, XOO_RS02695, XOO_RS04245, XOO_RS04250, XOO_RS14150, XOO_RS18465, XOO_RS21995, XOO_RS22000

Subsystem: Fatty acid biosynthesis